EMBL GEMs Porphyromonas asaccharolytica DSM 20707: Reactions with no subsystem
Organism: Porphyromonas asaccharolytica DSM 20707
13 reactions and 8 genes.

- Arsenate + Reduced thioredoxin -> Arsenite + H2O + Oxidized thioredoxin in the cytosol. Arsenate reductase (thioredoxin) (EC 1.20.4.4), encoded by PORAS_RS06865.
- (S)-3-Hydroxydodecanoyl-CoA <-> H2O + Trans Dodec 2 enoyl CoA in the cytosol. 3 hydroxyacyl CoA dehydratase  3 hydroxydodecanoyl CoA, encoded by PORAS_RS02850.
- H+ + NADPH + Flavodoxin (oxidized) - obsolete -> NADP+ + Flavodoxin (reduced) - obsolete in the cytosol. Flavodoxin reductase (NADPH) (EC 1.19.1.1, 1.19.1.), no gene assigned.
- Oxidized glutathione + 2 H2O <-> 2 Reduced glutathione + Hydrogen peroxide in the extracellular space. Glutathione peroxidase, encoded by PORAS_RS04535.
- Acetoacetyl-CoA + H+ + NADH <-> NAD+ + S 3 Hydroxybutyryl CoA in the cytosol. 3 hydroxyacyl CoA dehydrogenase  acetoacetyl CoA, encoded by PORAS_RS02855.
- S 3 Hydroxybutyryl CoA <-> Crotonoyl-CoA + H2O in the cytosol. 3 hydroxyacyl CoA dehydratase  3 hydroxybutanoyl CoA, encoded by PORAS_RS02850.
- 5-Formamido-1-(5-phospho-D-ribosyl)imidazole-4-carboxamide -> H2O + IMP in the cytosol. IMP cyclohydrolase (EC 3.5.4.10), encoded by purH.
- (S)-2-Acetolactate + H+ + NADPH -> (R)-2,3-Dihydroxy-3-methylbutanoate + NADP+ in the cytosol. Acetohydroxy acid isomeroreductase (EC 1.1.1.86), no gene assigned.
- CTP + 3-Deoxy-D-manno-2-octulosonate -> CMP-3-deoxy-D-manno-octulosonate + Diphosphate in the cytosol. KDOCT (EC 2.7.7.38), no gene assigned.
- 3-Phospho-D-glyceroyl phosphate + ADP <-> 3-Phospho-D-glycerate + ATP in the cytosol. Phosphoglycerate kinase, encoded by PORAS_RS06655.
- 0.000215957 10-Formyltetrahydrofolate + 0.497466 L-Alanine + 0.000215957 S-Adenosyl-L-methionine + 0.286451 L-Arginine + 0.233442 L-Asparagine + 0.233442 L-Aspartate + 52.4155 ATP + 0.00504062 Calcium + 0.00504062 Chloride + 0.000557809 CoA + 9.68419e-05 Co2+ + 0.129292 CTP + 0.000686609 Cu2+ + 0.0886878 L-Cysteine + 0.0253397 DATP + 0.0261638 DCTP + 0.0261638 DGTP + 0.0253397 DTTP + 0.000215957 FAD + 0.00650293 Fe2+ + 0.00756142 Fe3+ + 0.254849 L-Glutamine + 0.254849 L-Glutamate + 0.59329 Glycine + 0.208303 GTP + 47.0666 H2O + 0.0917461 L-Histidine + 0.281354 L-Isoleucine + 0.189029 Potassium + 0.436303 L-Leucine + 0.332324 L-Lysine + 0.148832 L-Methionine + 0.00840103 Magnesium + 0.000215957 5,10-Methylenetetrahydrofolate + 0.000669178 Mn2+ + 9.68419e-05 Menaquinol 8 + 0.00177318 NAD+ + 0.000432883 NADP+ + 0.179414 L-Phenylalanine + 0.214074 L-Proline + 0.000215957 Pyridoxal 5'-phosphate + 0.000215957 Riboflavin + 0.208977 L-Serine + 0.004201 Sulfate + 0.000215957 5,6,7,8-Tetrahydrofolate + 0.000215957 Thiamine diphosphate + 0.245675 L-Threonine + 0.0550478 L-Tryptophan + 0.133541 L-Tyrosine + 0.0968419 Undecaprenyl-diphospho-N-acetylmuramoyl-(N-acetylglucosamine)-L-ala-D-glu-meso-2,6-diaminopimeloyl-D-ala-D-ala + 0.139553 UTP + 0.409798 L-Valine + 0.000330231 Zinc -> 52.2462 ADP + 52.2462 H+ + 52.242 Phosphate + 0.749462 Diphosphate in the cytosol. Biomass reaction, no gene assigned.
- H+ + NADH + 2 NADP+ + Ferredoxin (reduced form 4:2) -> NAD+ + 2 NADPH + Ferredoxin (oxidized form 4:2) in the cytosol. Ferredoxin : nadp reductase, encoded by gltA.
- CoA + Pyruvate + Ferredoxin (oxidized form 4:2) <-> Acetyl-CoA + CO2 + H+ + Ferredoxin (reduced form 4:2) in the cytosol. Pyruvate synthase, encoded by nifJ.

Genes: PORAS_RS06865, PORAS_RS02850, gltA, PORAS_RS04535, PORAS_RS02855, purH, PORAS_RS06655, nifJ